1403336.3 (emmamglass/PATHGENN): Streptomycin biosynthesis
Organism: Porphyromonas gingivalis AJW4
6 reactions and 9 genes.
The model file names no subsystems; reactions are grouped by the subsystem or pathway that their identifiers have in BiGG, VMH, KEGG or MetaCyc, so a group may be only a fragment of its pathway.
The model names genes by KEGG entries, such as saci:Sinac_5086. These are probably homologs, not this organism's own genes.

1. myo-Inositol:NAD+ 2-oxidoreductase (rxn00879_c), EC 1.1.1.18
   L-Inositol + NAD <=> 2-Inosose + NADH + H+  (cytosol)
   Genes: saci:Sinac_5086 or bsau:DWV08_14330

2. Dttp:Alpha-D-Glucose-1-Phosphate Thymidylyltransferase (rxn33715_c), EC 2.7.7.24
   Glucose-1-phosphate + TTP <=> dTDPglucose + PPi  (cytosol)
   Genes: pgi:PG_1563 or xyl:ET495_09035

3. Dtdp-Glucose 4,6-Dehydratase (rxn33182_c), EC 4.2.1.46
   dTDPglucose => dTDP-4-oxo-6-deoxy-D-glucose + H2O  (cytosol)
   Genes: pgi:PG_1560

4. dTDP-4-dehydro-6-deoxy-D-glucose 3,5-epimerase (rxn02000_c), EC 5.1.3.13
   dTDP-4-oxo-6-deoxy-D-glucose <=> dTDP-4-oxo-L-rhamnose  (cytosol)
   Genes: pgi:PG_1562

5. Dtdp-4-Dehydrorhamnose Reductase (rxn32259_c), EC 1.1.1.133
   dTDP-4-oxo-L-rhamnose + NADPH + H+ <=> dTDP-rhamnose + NADP  (cytosol)
   Genes: pgi:PG_1561

6. Hexokinase (rxn34232_c), EC 2.7.1.1, 2.7.1.2
   ATP + D-Glucose <=> ADP + H+ + D-glucose-6-phosphate  (cytosol)
   Genes: pgt:PGTDC60_0564 or myl:C3E77_01360